Cardiolipin Biosynthesis CL(a-13:0/i-19:0/a-13:0/i-19:0)[rac] (SMP0523890)

Organism: Mus musculus
Category: Metabolite Pathway / Metabolic

Summary:
Cardiolipin (CL) is an important component of the inner mitochondrial membrane where it constitutes about 20% of the total lipid composition. It is essential for the optimal function of numerous enzymes that are involved in mitochondrial energy metabolism (Wikipedia). Cardiolipin biosynthesis occurs mainly in the mitochondria, but there also exists an alternative synthesis route for CDP-diacylglycerol that takes place in the endoplasmic reticulum. This second route may supplement this pathway. All membrane-localized enzymes are coloured dark green in the image. First, dihydroxyacetone phosphate (or glycerone phosphate) from glycolysis is used by the cytosolic enzyme glycerol-3-phosphate dehydrogenase [NAD(+)] to synthesize sn-glycerol 3-phosphate. Second, the mitochondrial outer membrane enzyme glycerol-3-phosphate acyltransferase esterifies an acyl-group to the sn-1 position of sn-glycerol 3-phosphate to form 1-acyl-sn-glycerol 3-phosphate (lysophosphatidic acid or LPA). Third, the enzyme 1-acyl-sn-glycerol-3-phosphate acyltransferase converts LPA into phosphatidic acid (PA or 1,2-diacyl-sn-glycerol 3-phosphate) by esterifying an acyl-group to the sn-2 position of the glycerol backbone. PA is then transferred to the inner mitochondrial membrane to continue cardiolipin synthesis. Fourth, magnesium-dependent phosphatidate cytidylyltransferase catalyzes the conversion of PA into CDP-diacylglycerol. Fifth, CDP-diacylglycerol--glycerol-3-phosphate 3-phosphatidyltransferase synthesizes phosphatidylglycerophosphate (PGP). Sixth, phosphatidylglycerophosphatase and protein-tyrosine phosphatase dephosphorylates PGP to form phosphatidylglycerol (PG). Last, cardiolipin synthase catalyzes the synthesis of cardiolipin by transferring a phosphatidyl group from a second CDP-diacylglycerol to PG. It requires a divalent metal cation cofactor.

Reactions among these elements:
1. Dihydroxyacetone phosphate + NADH => Glycerol 3-phosphate + NAD; catalysed by Glycerol-3-phosphate dehydrogenase [NAD(+)], cytoplasmic (Gpd1)
2. Anteisotridecanoyl-CoA + Glycerol 3-phosphate => Coenzyme A + LysoPA(a-13:0/0:0); catalysed by Glycerol-3-phosphate acyltransferase
3. LysoPA(a-13:0/0:0) + Isononadecanoyl-CoA => PA(a-13:0/i-19:0) + Coenzyme A; catalysed by 1-Acyl-sn-glycerol-3-phosphate acyltransferase epsilon
4. Cytidine triphosphate + PA(a-13:0/i-19:0) => Pyrophosphate + CDP-DG(a-13:0/i-19:0); catalysed by Phosphatidate cytidylyltransferase 2
5. CDP-DG(a-13:0/i-19:0) + Glycerol 3-phosphate => PGP(a-13:0/i-19:0) + Cytidine monophosphate; catalysed by CDP-diacylglycerol--glycerol-3-phosphate 3-phosphatidyltransferase, mitochondrial

Proteins:
Glycerol-3-phosphate dehydrogenase [NAD(+)], cytoplasmic (Gpd1, P13707); Glycerol-3-phosphate dehydrogenase [NAD(+)], cytoplasmic (Gpd1, Q5DTS5); 1-Acyl-sn-glycerol-3-phosphate acyltransferase epsilon (Agpat5, Q9D1E8); 1-acyl-sn-glycerol-3-phosphate acyltransferase epsilon (Agpat5, Q8CGN6); Phosphatidate cytidylyltransferase 2 (Cds2, Q99L43); Phosphatidate cytidylyltransferase 2 (Cds2, Q6NSU1); CDP-diacylglycerol--glycerol-3-phosphate 3-phosphatidyltransferase, mitochondrial (Pgs1, Q8BHF7); CDP-diacylglycerol--glycerol-3-phosphate 3-phosphatidyltransferase, mitochondrial (Pgs1, Q8R4R7); Phosphatidylglycerophosphatase and protein-tyrosine phosphatase 1 (Ptpmt1, Q66GT5); Phosphatidylglycerophosphatase and protein-tyrosine phosphatase 1 (Ptpmt1, Q9D622); Glycerol-3-phosphate acyltransferase; Cardiolipin synthase

Genes in the diagram:
Gpam, Crls1

Metabolites:
Anteisotridecanoyl-CoA; CDP-DG(a-13:0/i-19:0); Coenzyme A; Cytidine monophosphate; Cytidine triphosphate; Dihydroxyacetone phosphate; Glycerol 3-phosphate; Hydrogen Ion; Isononadecanoyl-CoA; LysoPA(a-13:0/0:0); NAD; NADH; PA(a-13:0/i-19:0); PG(16:0/16:0); PGP(a-13:0/i-19:0); Phosphate; Pyrophosphate; Water

References:
PMID 3027100, PMID 3755721, PMID 3015943, PMID 1721057, PMID 16682971, PMID 16141072